Pentose and glucuronate interconversions in Propionibacterium acnes KPA171202
Subsystem of AGORA 1.03 Propionibacterium acnes KPA171202, a genome-scale metabolic model of Propionibacterium acnes KPA171202. It holds 12 reactions and 12 genes.

1. L-arabinitol:NADP oxidoreductase
   L-arabinitol + Nicotinamide adenine dinucleotide phosphate ⇌ L-arabinose + proton + Nicotinamide adenine dinucleotide phosphate - reduced  (cytosol)
   Genes: g.580.peg.1805

2. L-arabinose isomerase, EC 5.3.1.4, 5.3.1.5
   L-arabinose ⇌ L-Ribulose  (cytosol)
   Genes: g.580.peg.2377 or g.580.peg.1973

3. D ribose aldose ketose isomerase
   D-ribose ⇌ D-ribulose  (cytosol)

4. glucuronate isomerase (D-glucuronate), EC 5.3.1.12
   D-glucuronate ⇌ D-Fructuronate  (cytosol)
   Genes: g.580.peg.1316

5. Mannonate oxidoreductase, EC 1.1.1.57
   D-Mannonate + Nicotinamide adenine dinucleotide ⇌ D-Fructuronate + proton + Nicotinamide adenine dinucleotide - reduced  (cytosol)
   Genes: g.580.peg.1401

6. glucuronate isomerase (D-galacturonate), EC 5.3.1.12
   D-Galacturonate ⇌ D-Tagaturonate  (cytosol)
   Genes: g.580.peg.1316

7. D-mannonate hydrolyase, EC 4.2.1.8
   D-Mannonate → 2-Dehydro-3-deoxy-D-gluconate + Water  (cytosol)
   Genes: g.580.peg.1921

8. 2-dehydro-3-deoxygluconokinase, EC 2.7.1.178, 2.7.1.45
   2-Dehydro-3-deoxy-D-gluconate + ATP → 2-Dehydro-3-deoxy-D-gluconate 6-phosphate + ADP + proton  (cytosol)
   Genes: 267747.1.peg.874

9. L-ribulose-5-phosphate 3-epimerase
   L-Ribulose 5-phosphate ⇌ L-Xylulose 5-phosphate  (cytosol)
   Genes: 267747.1.peg.1183

10. L-ribulose-phosphate 4-epimerase, EC 5.1.3.4
   L-Ribulose 5-phosphate ⇌ D-xylulose 5-phosphate(2-)  (cytosol)
   Genes: g.580.peg.1827 or g.580.peg.2378

11. UDPglucoseNAD+ oxidoreductase
   Water + 2 Nicotinamide adenine dinucleotide + UDPglucose ⇌ 3 proton + 2 Nicotinamide adenine dinucleotide - reduced + UDP-D-glucuronate  (cytosol)
   Genes: g.580.peg.2389

12. xylose isomerase, EC 5.3.1.5
   aldehydo-D-xylose ⇌ D-xylulose  (cytosol)
   Genes: g.580.peg.1121